Lactobacillus acidophilus CFH (Tjmoutinho/Lactobacillus): Valine, leucine and isoleucine degradation
Organism: Lactobacillus acidophilus CFH
4 reactions and 2 genes.
The model file names no subsystems; reactions are grouped by the subsystem or pathway that their identifiers have in BiGG, VMH, KEGG or MetaCyc, so a group may be only a fragment of its pathway.

- 2-Oxoglutarate + L-Isoleucine <-> L-Glutamate + 3MOP in the cytosol. L-Isoleucine:2-oxoglutarate aminotransferase (EC 2.6.1.42), encoded by 1421011_._4_._peg_._1067.
- 2-Oxoglutarate + L-Valine <-> L-Glutamate + 3-Methyl-2-oxobutanoate in the cytosol. L-Valine:2-oxoglutarate aminotransferase (EC 2.6.1.42, 2.6.1.6), encoded by 1421011_._4_._peg_._1067.
- 2-Oxoglutarate + L-Leucine <-> L-Glutamate + 4MOP in the cytosol. L-Leucine:2-oxoglutarate aminotransferase (EC 2.6.1.42, 2.6.1.6, 2.6.1.67), encoded by 1421011_._4_._peg_._1067.
- Acetyl-CoA + Propionyl-CoA <-> CoA + 2-Methylacetoacetyl-CoA in the cytosol. acetyl-CoA:propanoyl-CoA 2-C-acetyltransferase (EC 2.3.1.16, 2.3.1.9), encoded by 1421011_._4_._peg_._1512.